Pathway: Butanoate metabolism - Streptococcus mutans LJ23 (serotype k)
KEGG pathway smj00650
Organism: Streptococcus mutans LJ23 (serotype k) (Prokaryotes > Bacteria > Bacilli > Streptococcus)
The steps and any description are KEGG's general ones. This genome's genes are matched to them by orthology.
Class: Metabolism > Carbohydrate metabolism

## Reactions
  Acetoacetyl-CoA + Acetyl-CoA => (S)-3-Hydroxy-3-methylglutaryl-CoA. (S)-3-Hydroxy-3-methylglutaryl-CoA + CoA <=> Acetyl-CoA + H2O + Acetoacetyl-CoA (R01978, EC 2.3.3.10). Catalysed by hydroxymethylglutaryl-CoA synthase: mvaS (SMULJ23_1082).
  Succinate semialdehyde => Succinate. Succinate semialdehyde + NAD+ + H2O <=> Succinate + NADH + H+ (R00713, EC 1.2.1.16). Catalysed by succinate-semialdehyde dehydrogenase / glutarate-semialdehyde dehydrogenase: gabD (SMULJ23_1887).
  Succinate semialdehyde => Succinate. Succinate semialdehyde + NADP+ + H2O <=> Succinate + NADPH + H+ (R00714, EC 1.2.1.16, 1.2.1.79). Catalysed by succinate-semialdehyde dehydrogenase / glutarate-semialdehyde dehydrogenase: gabD.
  Pyruvate => Acetyl-CoA. Acetyl-CoA + Formate <=> CoA + Pyruvate (R00212, EC 2.3.1.54). Catalysed by formate C-acetyltransferase: pf1 (SMULJ23_1577).
  Pyruvate => (S)-2-Acetolactate. (S)-2-Acetolactate + CO2 <=> 2 Pyruvate (R00226, EC 2.2.1.6). Catalysed by acetolactate synthase I/II/III large subunit: aldS (SMULJ23_0661), ilvB (SMULJ23_1736); acetolactate synthase I/III small subunit: ilvH (SMULJ23_1735).
  (S)-2-Acetolactate => (R)-Acetoin. (S)-2-Acetolactate <=> (R)-Acetoin + CO2 (R02948, EC 4.1.1.5). Catalysed by acetolactate decarboxylase: aldB (SMULJ23_0662).
  (R)-Acetoin <=> (R,R)-Butane-2,3-diol. (R,R)-Butane-2,3-diol + NAD+ <=> (R)-Acetoin + NADH + H+ (R02946, EC 1.1.1.4). Catalysed by meso-butanediol dehydrogenase / (S,S)-butanediol dehydrogenase / diacetyl reductase: budC (SMULJ23_0734).
  Diacetyl => (R)-Acetoin. (R)-Acetoin + NAD+ <=> Diacetyl + NADH + H+ (R02855, EC 1.1.1.303). Catalysed by meso-butanediol dehydrogenase / (S,S)-butanediol dehydrogenase / diacetyl reductase: budC.
  Diacetyl => (S)-Acetoin. Diacetyl + NADH + H+ <=> (S)-Acetoin + NAD+ (R09078, EC 1.1.1.304). Catalysed by meso-butanediol dehydrogenase / (S,S)-butanediol dehydrogenase / diacetyl reductase: budC.
  (S)-Acetoin <=> (S,S)-Butane-2,3-diol. (S,S)-Butane-2,3-diol + NAD+ <=> (S)-Acetoin + NADH + H+ (R03707, EC 1.1.1.76). Catalysed by meso-butanediol dehydrogenase / (S,S)-butanediol dehydrogenase / diacetyl reductase: budC.
  Butanal => Butanoyl-CoA. Butanal + CoA + NAD+ <=> Butanoyl-CoA + NADH + H+ (R01172, EC 1.2.1.10). Catalysed by acetaldehyde dehydrogenase / alcohol dehydrogenase: adhE (SMULJ23_0123).
  Glutaconyl-1-CoA => Crotonoyl-CoA. Glutaconyl-1-CoA <=> Crotonoyl-CoA + CO2 (R03028, EC 1.3.8.6, 7.2.4.5). Catalysed by carboxybiotin decarboxylase: oadB (SMULJ23_1015); glutaconyl-CoA/methylmalonyl-CoA decarboxylase subunit gamma: bcc (SMULJ23_1016).
  meso-2,3-Butanediol <=> (R)-Acetoin. meso-2,3-Butanediol + NAD+ <=> (R)-Acetoin + NADH + H+ (R10505, EC 1.1.1.-). Catalysed by meso-butanediol dehydrogenase / (S,S)-butanediol dehydrogenase / diacetyl reductase: budC.
